# Microbial metabolism in diverse environments - Rhinolophus hipposideros (lesser horseshoe bat)
KEGG pathway rhii01120
Organism: Rhinolophus hipposideros (lesser horseshoe bat) (Eukaryotes > Animals > Mammals > Chiroptera)
The steps and any description are KEGG's general ones. This genome's genes are matched to them by orthology.
Only part of this genome's gene assignments is listed here.
Class: Pathway map

Pentose phosphate pathway, oxidative phase, glucose-6P => ribulose-5P (module M00006, partly present)
Step 1: beta-D-Glucose 6-phosphate <=> D-Glucono-1,5-lactone 6-phosphate. Reaction R02736 or R10907.
Step 2: D-Glucono-1,5-lactone 6-phosphate <=> 6-Phospho-D-gluconate. Reaction R02035.
Step 3: 6-Phospho-D-gluconate <=> D-Ribulose 5-phosphate. 6-Phospho-D-gluconate + NADP+ <=> D-Ribulose 5-phosphate + CO2 + NADPH + H+ (R01528, EC 1.1.1.44). Catalysed by 6-phosphogluconate dehydrogenase: LOC308487811 (308487811), PGD (308500454). Alternatively: 6-Phospho-D-gluconate + NAD+ <=> D-Ribulose 5-phosphate + CO2 + NADH + H+ (R10221, EC 1.1.1.343). Catalysed by 6-phosphogluconate dehydrogenase: LOC308487811, PGD.

Further reactions
* Acetyl-CoA <=> Malonyl-CoA. ATP + Acetyl-CoA + HCO3- <=> ADP + Orthophosphate + Malonyl-CoA (R00742, EC 6.4.1.2). Catalysed by acetyl-CoA carboxylase / biotin carboxylase 2: ACACB (308492445).
* 3-Hydroxypropionyl-CoA <=> Propenoyl-CoA. 3-Hydroxypropionyl-CoA <=> Propenoyl-CoA + H2O (R03045, EC 4.2.1.17). Catalysed by enoyl-CoA hydratase: ECHS1 (308508377); enoyl-CoA hydratase / 3-hydroxyacyl-CoA dehydrogenase / 3,2-trans-enoyl-CoA isomerase: EHHADH (308507154); enoyl-CoA hydratase / long-chain 3-hydroxyacyl-CoA dehydrogenase: HADHA (308505869).
* Propanoyl-CoA <=> (S)-Methylmalonyl-CoA. ATP + Propanoyl-CoA + HCO3- <=> ADP + Orthophosphate + (S)-Methylmalonyl-CoA (R01859, EC 6.4.1.3). Catalysed by propionyl-CoA carboxylase beta subunit: PCCB (308507152).
* (R)-Methylmalonyl-CoA <=> Succinyl-CoA (R00833, EC 5.4.99.2). Catalysed by methylmalonyl-CoA mutase: MMUT (308495815).
* Succinate <=> Fumarate. Quinone + Succinate <=> Hydroquinone + Fumarate (R02164, EC 1.3.5.1). Catalysed by succinate dehydrogenase (ubiquinone) cytochrome b560 subunit: SDHC (308487530).
* Fumarate <=> (S)-Malate. (S)-Malate <=> Fumarate + H2O (R01082, EC 4.2.1.2). Catalysed by fumarate hydratase, class II: FH (308493397).
* Crotonoyl-CoA <=> (S)-3-Hydroxybutanoyl-CoA. (S)-3-Hydroxybutanoyl-CoA <=> Crotonoyl-CoA + H2O (R03026, EC 4.2.1.17). Catalysed by enoyl-CoA hydratase: ECHS1; enoyl-CoA hydratase / 3-hydroxyacyl-CoA dehydrogenase / 3,2-trans-enoyl-CoA isomerase: EHHADH; enoyl-CoA hydratase / long-chain 3-hydroxyacyl-CoA dehydrogenase: HADHA.
* (S)-3-Hydroxybutanoyl-CoA <=> Acetoacetyl-CoA. (S)-3-Hydroxybutanoyl-CoA + NAD+ <=> Acetoacetyl-CoA + NADH + H+ (R01975, EC 1.1.1.35). Catalysed by enoyl-CoA hydratase / 3-hydroxyacyl-CoA dehydrogenase / 3,2-trans-enoyl-CoA isomerase: EHHADH.
* Pyruvate <=> Oxaloacetate. ATP + Pyruvate + HCO3- <=> ADP + Orthophosphate + Oxaloacetate (R00344, EC 6.4.1.1). Catalysed by pyruvate carboxylase: PC (308503010).
* Oxaloacetate <=> (S)-Malate. (S)-Malate + NAD+ <=> Oxaloacetate + NADH + H+ (R00342, EC 1.1.1.37). Catalysed by malate dehydrogenase: MDH2 (308499697).
* Isocitrate <=> cis-Aconitate. Isocitrate <=> cis-Aconitate + H2O (R01900, EC 4.2.1.3). Catalysed by aconitate hydratase: ACO2 (308502111), ACO1 (308504781).
* cis-Aconitate <=> Citrate. Citrate <=> cis-Aconitate + H2O (R01325, EC 4.2.1.3). Catalysed by aconitate hydratase: ACO2, ACO1.
* Citrate <=> Acetyl-CoA. ATP + Citrate + CoA <=> ADP + Orthophosphate + Acetyl-CoA + Oxaloacetate (R00352, EC 2.3.3.8). Catalysed by ATP citrate (pro-S)-lyase: ACLY (308488914).
* 2-Oxoglutarate <=> L-Glutamate. L-Glutamate + NADP+ + H2O <=> 2-Oxoglutarate + Ammonia + NADPH + H+ (R00248, EC 1.4.1.3). Catalysed by glutamate dehydrogenase (NAD(P)+): GLUD1 (308508411).
* D-Glyceraldehyde 3-phosphate <=> Glycerone phosphate (R01015, EC 5.3.1.1). Catalysed by triosephosphate isomerase (TIM): TPI1 (308502813).
* D-Glyceraldehyde 3-phosphate + Glycerone phosphate <=> D-Fructose 1,6-bisphosphate. D-Fructose 1,6-bisphosphate <=> Glycerone phosphate + D-Glyceraldehyde 3-phosphate (R01068, EC 4.1.2.13). Catalysed by fructose-bisphosphate aldolase, class I: ALDOC (308489167), ALDOA (308493509), ALDOB (308505264).
* D-Erythrose 4-phosphate + Glycerone phosphate <=> Sedoheptulose 1,7-bisphosphate. Sedoheptulose 1,7-bisphosphate <=> Glycerone phosphate + D-Erythrose 4-phosphate (R01829, EC 4.1.2.13). Catalysed by fructose-bisphosphate aldolase, class I: ALDOC, ALDOA, ALDOB.
* L-2-Aminoadipate <=> 2-Oxoadipate. L-2-Aminoadipate + 2-Oxoglutarate <=> 2-Oxoadipate + L-Glutamate (R01939, EC 2.6.1.39). Catalysed by kynurenine/2-aminoadipate aminotransferase: AADAT (308509100).
* L-Serine <=> Hydroxypyruvate. L-Serine + Glyoxylate <=> Hydroxypyruvate + Glycine (R00588, EC 2.6.1.45). Catalysed by alanine-glyoxylate transaminase / serine-glyoxylate transaminase / serine-pyruvate transaminase: AGXT (308498788).
* Hydroxypyruvate <=> D-Glycerate. D-Glycerate + NAD+ <=> Hydroxypyruvate + NADH + H+ (R01388, EC 1.1.1.81). Catalysed by glyoxylate/hydroxypyruvate reductase: GRHPR (308504920).
* 5-Carboxy-2-pentenoyl-CoA <=> (3S)-3-Hydroxyadipyl-CoA. 5-Carboxy-2-pentenoyl-CoA + H2O <=> (3S)-3-Hydroxyadipyl-CoA (R06942, EC 4.2.1.17). Catalysed by enoyl-CoA hydratase: ECHS1; enoyl-CoA hydratase / 3-hydroxyacyl-CoA dehydrogenase / 3,2-trans-enoyl-CoA isomerase: EHHADH; enoyl-CoA hydratase / long-chain 3-hydroxyacyl-CoA dehydrogenase: HADHA.
* (3S)-3-Hydroxyadipyl-CoA <=> 3-Oxoadipyl-CoA. (3S)-3-Hydroxyadipyl-CoA + NAD+ <=> 3-Oxoadipyl-CoA + NADH + H+ (R06941, EC 1.1.1.35). Catalysed by enoyl-CoA hydratase / 3-hydroxyacyl-CoA dehydrogenase / 3,2-trans-enoyl-CoA isomerase: EHHADH.
* Oxaloacetate <=> L-Aspartate. L-Aspartate + 2-Oxoglutarate <=> Oxaloacetate + L-Glutamate (R00355, EC 2.6.1.1). Catalysed by aspartate aminotransferase, mitochondrial: GOT2 (308490120), LOC308499765 (308499765).
* Acetate <=> Acetyl-CoA. ATP + Acetate + CoA <=> AMP + Diphosphate + Acetyl-CoA (R00235, EC 6.2.1.1). Catalysed by acetyl-CoA synthetase: ACSS1 (308491064), ACSS2 (308491199).
* (2R)-3-Sulfolactate <=> 3-Sulfopyruvate. (2R)-3-Sulfolactate + NAD+ <=> 3-Sulfopyruvate + NADH + H+ (R07136, EC 1.1.1.37). Catalysed by malate dehydrogenase: MDH2.
* Glycerone <=> Glycerone phosphate. ATP + Glycerone <=> ADP + Glycerone phosphate (R01011, EC 2.7.1.29). Catalysed by triose/dihydroxyacetone kinase / FAD-AMP lyase (cyclizing): TKFC (308504201).
* D-Fructose 6-phosphate <=> D-Fructose 1,6-bisphosphate. ATP + D-Fructose 6-phosphate <=> ADP + D-Fructose 1,6-bisphosphate (R00756, EC 2.7.1.11). Catalysed by 6-phosphofructokinase 1: PFKL (308488694), PFKM (308502491), PFKP (308503050).
* Acetaldehyde <=> Acetate. Acetaldehyde + NAD+ + H2O <=> Acetate + NADH + H+ (R00710, EC 1.2.1.3). Catalysed by aldehyde dehydrogenase family 9 member A1: ALDH9A1 (308487756).
* Glycolate <=> Glyoxylate. Glycolate + NADP+ <=> Glyoxylate + NADPH + H+ (R00465, EC 1.1.1.79). Catalysed by glyoxylate/hydroxypyruvate reductase: GRHPR.
* Succinate <=> Succinyl-CoA. ITP + Succinate + CoA <=> IDP + Orthophosphate + Succinyl-CoA (R00727, EC 6.2.1.4). Catalysed by succinyl-CoA synthetase alpha subunit: SUCLG1 (308506363); succinyl-CoA synthetase beta subunit: SUCLA2 (308496400), SUCLG2 (308507124).
* Fumarate + Acetoacetate <=> 4-Fumarylacetoacetate. Acetoacetate + Fumarate <=> 4-Fumarylacetoacetate + H2O (R01364, EC 3.7.1.2). Catalysed by fumarylacetoacetase: FAH (308494125).
* Pyruvate <=> Phosphoenolpyruvate. ATP + Pyruvate <=> ADP + Phosphoenolpyruvate (R00200, EC 2.7.1.40). Catalysed by pyruvate kinase: PKM (308497112).
* Pyruvate <=> Acetyl-CoA. Pyruvate + CoA + NAD+ <=> Acetyl-CoA + CO2 + NADH + H+ (R00209, EC 1.2.1.104). Catalysed by pyruvate dehydrogenase E1 component subunit beta: LOC308501061 (308501061), PDHB (308507266); dihydrolipoyl dehydrogenase: DLD (308510631).
* L-Glutamate <=> 2-Oxoglutarate. L-Glutamate + NAD+ + H2O <=> 2-Oxoglutarate + Ammonia + NADH + H+ (R00243, EC 1.4.1.3). Catalysed by glutamate dehydrogenase (NAD(P)+): GLUD1.
* 2-Oxoglutarate <=> Succinyl-CoA. 2-Oxoglutarate + CoA + NAD+ <=> Succinyl-CoA + CO2 + NADH + H+ (R08549, EC 1.2.1.105). Catalysed by 2-oxoglutarate dehydrogenase E1 component: OGDHL (308508261), OGDH (308510155); dihydrolipoyl dehydrogenase: DLD.
* L-Glutamate <=> 4-Aminobutanoate. L-Glutamate <=> 4-Aminobutanoate + CO2 (R00261, EC 4.1.1.15). Catalysed by glutamate decarboxylase: GAD1 (308499271), GAD2 (308502263).
* L-Glutamate <=> L-Glutamyl-tRNA(Glu). tRNA(Glu) + L-Glutamate + ATP <=> L-Glutamyl-tRNA(Glu) + Diphosphate + AMP (R05578, EC 6.1.1.17). Catalysed by glutamyl-tRNA synthetase: EARS2 (308493723); bifunctional glutamyl/prolyl-tRNA synthetase: EPRS1 (308493210).
* Porphobilinogen <=> Hydroxymethylbilane. 4 Porphobilinogen + H2O <=> Hydroxymethylbilane + 4 Ammonia (R00084, EC 2.5.1.61). Catalysed by hydroxymethylbilane synthase: HMBS (308503635).
* Hydroxymethylbilane <=> Uroporphyrinogen III. Hydroxymethylbilane <=> Uroporphyrinogen III + H2O (R03165, EC 4.2.1.75). Catalysed by uroporphyrinogen-III synthase: UROS (308508054).
* Isocitrate <=> 2-Oxoglutarate. Isocitrate + NAD+ <=> 2-Oxoglutarate + CO2 + NADH + H+ (R00709, EC 1.1.1.41). Catalysed by isocitrate dehydrogenase (NAD+): LOC308488396 (308488396), IDH3B (308491122), IDH3A (308494043), IDH3G (308494275), LOC308495590 (308495590), LOC308504142 (308504142).
* L-Pipecolate <=> (S)-2,3,4,5-Tetrahydropyridine-2-carboxylate. L-Pipecolate + Oxygen <=> (S)-2,3,4,5-Tetrahydropyridine-2-carboxylate + Hydrogen peroxide (R02204, EC 1.5.3.7). Catalysed by sarcosine oxidase / L-pipecolate oxidase: PIPOX (308488606).
* 2-Phospho-D-glycerate <=> 3-Phospho-D-glycerate (R01518, EC 5.4.2.11). Catalysed by 2,3-bisphosphoglycerate-dependent phosphoglycerate mutase: PGAM1 (308508081), PGAM2 (308510503); bisphosphoglycerate/phosphoglycerate mutase: BPGM (308493011).
* 4-Maleylacetoacetate <=> 4-Fumarylacetoacetate (R03181, EC 5.2.1.2). Catalysed by maleylacetoacetate isomerase: GSTZ1 (308498217).
* 3-Fumarylpyruvate <=> Fumarate + Pyruvate. 3-Fumarylpyruvate + H2O <=> Fumarate + Pyruvate (R01085, EC 3.7.1.5). Catalysed by acylpyruvate hydrolase: FAHD1 (308493730).
* Gentisate aldehyde <=> 2,5-Dihydroxybenzoate. 2,5-Dihydroxybenzoate + Hydrogen peroxide <=> Gentisate aldehyde + Oxygen + H2O (R02657, EC 1.2.3.1). Catalysed by aldehyde oxidase: LOC308498560 (308498560), LOC308498561 (308498561), LOC308498977 (308498977), LOC308498978 (308498978).
* 5-Methyltetrahydrofolate <=> 5,10-Methylenetetrahydrofolate. 5-Methyltetrahydrofolate + NADP+ <=> 5,10-Methylenetetrahydrofolate + NADPH + H+ (R01224, EC 1.5.1.53). Catalysed by methylenetetrahydrofolate reductase (NADPH): MTHFR (308501402).
* D-Gluconic acid <=> 6-Phospho-D-gluconate. ATP + D-Gluconic acid <=> ADP + 6-Phospho-D-gluconate (R01737, EC 2.7.1.12). Catalysed by gluconokinase: IDNK (308505229).
* Xanthine <=> Urate. Xanthine + NAD+ + H2O <=> Urate + NADH + H+ (R02103, EC 1.17.1.4). Catalysed by xanthine dehydrogenase/oxidase: XDH (308505579).
* Allantoate <=> (S)-Ureidoglycolate + Urea. Allantoate + H2O <=> (S)-Ureidoglycolate + Urea (R02422, EC 3.5.3.4). Catalysed by allantoicase: ALLC (308505791).
* UDP-glucose <=> UDP-glucuronate. UDP-glucose + H2O + 2 NAD+ <=> UDP-glucuronate + 2 NADH + 2 H+ (R00286, EC 1.1.1.22). Catalysed by UDPglucose 6-dehydrogenase: UGDH (308501119).
* O-Phospho-L-serine <=> L-Serine. O-Phospho-L-serine + H2O <=> L-Serine + Orthophosphate (R00582, EC 3.1.3.3). Catalysed by phosphoserine phosphatase: PSPH (308499510).
* Ethanol <=> Acetaldehyde. Ethanol + NADP+ <=> Acetaldehyde + NADPH + H+ (R00746, EC 1.1.1.2). Catalysed by alcohol dehydrogenase (NADP+): AKR1A1 (308500648).
* D-Fructose 1-phosphate <=> Glycerone phosphate. D-Fructose 1-phosphate <=> Glycerone phosphate + D-Glyceraldehyde (R02568, EC 4.1.2.13). Catalysed by fructose-bisphosphate aldolase, class I: ALDOC, ALDOA, ALDOB.
* alpha-D-Glucose <=> beta-D-Glucose (R01602, EC 5.1.3.3). Catalysed by aldose 1-epimerase: GALM (308506125).
* D-Glucono-1,5-lactone <=> D-Gluconic acid. D-Glucono-1,5-lactone + H2O <=> D-Gluconic acid (R01519, EC 3.1.1.17). Catalysed by gluconolactonase: RGN (308494580).
* beta-D-Glucose <=> beta-D-Glucose 6-phosphate. ATP + beta-D-Glucose <=> ADP + beta-D-Glucose 6-phosphate (R01600, EC 2.7.1.1). Catalysed by hexokinase: HK3 (308491813), HK2 (308506354), HK1 (308508350), HKDC1 (308508351).
* alpha-D-Glucose <=> alpha-D-Glucose 6-phosphate. ATP + alpha-D-Glucose <=> ADP + alpha-D-Glucose 6-phosphate (R01786, EC 2.7.1.1). Catalysed by hexokinase: HK3, HK2, HK1, HKDC1.
* Benzoyl phosphate <=> Benzoate. Benzoyl phosphate + H2O <=> Benzoate + Orthophosphate (R01421, EC 3.6.1.7). Catalysed by acylphosphatase: ACYP2 (308506225).
* Pyridoxal <=> 4-Pyridoxate. Pyridoxal + Oxygen + H2O <=> 4-Pyridoxate + Hydrogen peroxide (R01709, EC 1.2.3.1). Catalysed by aldehyde oxidase: LOC308498560, LOC308498561, LOC308498977, LOC308498978.
* epsilon-Caprolactone <=> 6-Hydroxyhexanoic acid. epsilon-Caprolactone + H2O <=> 6-Hydroxyhexanoic acid (R03751, EC 3.1.1.17). Catalysed by gluconolactonase: RGN.
* 6-Hydroxyhexanoic acid <=> Adipate semialdehyde. 6-Hydroxyhexanoic acid + NADP+ <=> Adipate semialdehyde + NADPH + H+ (R05231, EC 1.1.1.2). Catalysed by alcohol dehydrogenase (NADP+): AKR1A1.
* 2,4-Diamino-6-nitrotoluene <=> 4-Acetamido-2-amino-6-nitrotoluene. 2,4-Diamino-6-nitrotoluene + Acetyl-CoA <=> 4-Acetamido-2-amino-6-nitrotoluene + CoA (R08036, EC 2.3.1.5). Catalysed by arylamine N-acetyltransferase: LOC308496756 (308496756).

Other genes on the map
* LOC308491027 (308491027): alpha-methylacyl-CoA racemase [K01796; EC 5.1.99.4]
* AMACR (308499908): alpha-methylacyl-CoA racemase [K01796; EC 5.1.99.4]
